# Cardiolipin Biosynthesis CL(10:0/18:2(9Z,11Z)/19:0/i-19:0) (SMP0178768, PW180460)

Organism: Homo sapiens
Category: Metabolite Pathway / Metabolic

## Description
Cardiolipin (CL) is an important component of the inner mitochondrial membrane where it constitutes about 20% of the total lipid composition. It is essential for the optimal function of numerous enzymes that are involved in mitochondrial energy metabolism (Wikipedia). Cardiolipin biosynthesis occurs mainly in the mitochondria, but there also exists an alternative synthesis route for CDP-diacylglycerol that takes place in the endoplasmic reticulum. This second route may supplement this pathway. All membrane-localized enzymes are coloured dark green in the image. First, dihydroxyacetone phosphate (or glycerone phosphate) from glycolysis is used by the cytosolic enzyme glycerol-3-phosphate dehydrogenase [NAD(+)] to synthesize sn-glycerol 3-phosphate. Second, the mitochondrial outer membrane enzyme glycerol-3-phosphate acyltransferase esterifies an acyl-group to the sn-1 position of sn-glycerol 3-phosphate to form 1-acyl-sn-glycerol 3-phosphate (lysophosphatidic acid or LPA). Third, the enzyme 1-acyl-sn-glycerol-3-phosphate acyltransferase converts LPA into phosphatidic acid (PA or 1,2-diacyl-sn-glycerol 3-phosphate) by esterifying an acyl-group to the sn-2 position of the glycerol backbone. PA is then transferred to the inner mitochondrial membrane to continue cardiolipin synthesis. Fourth, magnesium-dependent phosphatidate cytidylyltransferase catalyzes the conversion of PA into CDP-diacylglycerol. Fifth, CDP-diacylglycerol--glycerol-3-phosphate 3-phosphatidyltransferase synthesizes phosphatidylglycerophosphate (PGP). Sixth, phosphatidylglycerophosphatase and protein-tyrosine phosphatase dephosphorylates PGP to form phosphatidylglycerol (PG). Last, cardiolipin synthase catalyzes the synthesis of cardiolipin by transferring a phosphatidyl group from a second CDP-diacylglycerol to PG. It requires a divalent metal cation cofactor.

## Proteins
Glycerol-3-phosphate dehydrogenase [NAD(+)], cytoplasmic (GPD1, P21695); 1-Acyl-sn-glycerol-3-phosphate acyltransferase epsilon (AGPAT5, Q9NUQ2); Phosphatidate cytidylyltransferase 2 (CDS2, O95674); CDP-diacylglycerol--glycerol-3-phosphate 3-phosphatidyltransferase, mitochondrial (PGS1, Q32NB8); Phosphatidylglycerophosphatase and protein-tyrosine phosphatase 1 (PTPMT1, Q8WUK0); Glycerol-3-phosphate acyltransferase

## Genes in the diagram
GPAM

## Metabolites
(9Z,11Z)-Octadecadienoyl-CoA; Coenzyme A; Cytidine monophosphate; Cytidine triphosphate; Decanoyl-CoA; Dihydroxyacetone phosphate; Glycerol 3-phosphate; Hydrogen Ion; LysoPA(10:0/0:0); NAD; NADH; PG(16:0/16:0); Phosphate; Pyrophosphate; Water

## Reactions among these elements
1. Dihydroxyacetone phosphate + NADH => Glycerol 3-phosphate + NAD; catalysed by Glycerol-3-phosphate dehydrogenase [NAD(+)], cytoplasmic (GPD1)
2. Decanoyl-CoA + Glycerol 3-phosphate => Coenzyme A + LysoPA(10:0/0:0); catalysed by Glycerol-3-phosphate acyltransferase (GPAM), glycerol-3-phosphate acyltransferase

## References
PMID 16678169, PMID 21173190, PMID 22409430, PMID 18238778, PMID 16460752, PMID 24549054, PMID 7772607, PMID 14702039, PMID 17974005